Generated from BioCyc Pathway/Genome Database (SystemsBioinformatics/pub-data): 2-methyladeninyl adenosylcobamide biosynthesis from adenosylcobinamide-GDP
Organism: Pseudomonas putida KT2440
3 reactions and 3 genes.

1. RXN-19316, EC 2.4.2.21
   beta-nicotinate D-ribonucleotide + 2-methyladenine => nicotinate + 2-methyladenine ribotide phosphate + H+  (CCO-CYTOSOL)
   Genes: PP_1679
   Note: BIOCYC: RXN-19316

2. RXN-19318, EC 2.7.8.26
   adenosylcobinamide-GDP + 2-methyladenine ribotide phosphate => Coalpha-[alpha-(2-methyladenin-9-yl)]-Cobeta-adenosylcobamide 5'-phosphate + GMP + H+  (CCO-CYTOSOL)
   Genes: PP_1681
   Note: BIOCYC: RXN-19318

3. RXN-19319, EC 3.1.3.73
   Coalpha-[alpha-(2-methyladenin-9-yl)]-Cobeta-adenosylcobamide 5'-phosphate + H2O => Coalpha-[alpha-(2-methyladenin-7-yl)]-Cobeta-adenosylcobamide + phosphate  (CCO-CYTOSOL)
   Genes: PP_1680
   Note: BIOCYC: RXN-19319

Genes: PP_1681, PP_1680, PP_1679